# Fructose Metabolism (PW456832)

Organism: Escherichia coli O127:H6 str. E2348/69
Category: Metabolic
Propagated by homology from PW000913

## Summary
Fructose metabolism begins with the transport of Beta-D-fructofuranose through a fructose PTS permease, resulting in a Beta-D-fructofuranose 1-phosphate. This compound is phosphorylated by an ATP driven 1-phosphofructokinase resulting in a fructose 1,6-biphosphate. This compound can either react with a fructose bisphosphate aldolase class 1 resulting in D-glyceraldehyde 3-phosphate and a dihydroxyacetone phosphate or through a fructose biphosphate aldolase class 2 resulting in a D-glyceraldehyde 3-phosphate. This compound can then either react in a reversible triosephosphate isomerase resulting in a dihydroxyacetone phosphate or react with a phosphate through a NAD dependent Glyceraldehyde 3-phosphate dehydrogenase resulting in a glyceric acid 1,3-biphosphate. This compound is desphosphorylated by a phosphoglycerate kinase resulting in a 3-phosphoglyceric acid.This compound in turn can either react with a 2,3-bisphosphoglycerate-independent phosphoglycerate mutase or a 2,3-bisphosphoglycerate-independent phosphoglycerate mutase resulting in a 2-phospho-D-glyceric acid. This compound interacts with an enolase resulting in a phosphoenolpyruvic acid and water. Phosphoenolpyruvic acid can react either through a AMP driven phosphoenoylpyruvate synthase or a ADP driven pyruvate kinase protein complex resulting in a pyruvic acid. Pyruvic acid reacts with CoA through a NAD driven pyruvate dehydrogenase complex resulting in a carbon dioxide and a Acetyl-CoA which gets incorporated into the TCA cycle pathway.